AGORA2 Enterococcus faecalis TX0635 WH245: CoA synthesis
Organism: Enterococcus faecalis TX0635 WH245
11 reactions and 11 genes.

1. acyl-carrier protein synthase, EC 2.7.8.7
   apoprotein + CoA → acyl carrier protein + H+ + adenosine 3,5-bismonophosphate(4-)  (cytosol)
   Genes: UMA_RS10355
   MetaNetX MNXR81542

2. 3-methyl-2-oxobutanoate hydroxymethyltransferase, EC 2.1.2.11
   3-methyl-2-oxobutanoate + H2O + 5,10-Methylenetetrahydrofolate → 2-Dehydropantoate + 5,6,7,8-Tetrahydrofolate  (cytosol)
   Genes: 749509.5.1738.peg
   MetaNetX MNXR3626

3. 2-dehydropantoate 2-reductase, EC 1.1.1.169
   2-Dehydropantoate + H+ + NADPH → NADP+ + (R)-Pantoate  (cytosol)
   Genes: 749509.5.1552.peg or 749509.5.2158.peg

4. pantothenate synthase, EC 6.3.2.1
   beta-alanine + ATP + (R)-Pantoate → AMP + H+ + (R)-Pantothenate + Diphosphate  (cytosol)
   Genes: 749509.5.1737.peg
   MetaNetX MNXR4088

5. Pantothenate Kinase, EC 2.7.1.33
   ATP + (R)-Pantothenate → D-4-Phosphopantothenate + ADP + H+  (cytosol)
   Genes: 749509.5.192_7.peg
   Rhea 16376; KEGG R03018; MetaNetX MNXR103050

6. Phosphopantothenate-Cysteine Ligase, EC 6.3.2.-, 6.3.2.5
   D-4-Phosphopantothenate + ATP + L-cysteine → N-((R)-4-Phosphopantothenoyl)-L-cysteine + AMP + H+ + Diphosphate  (cytosol)
   Genes: UMA_RS18395
   Rhea 25159; KEGG R04230; MetaNetX MNXR103120

7. Phosphopantothenoylcysteine Decarboxylase, EC 4.1.1.36
   N-((R)-4-Phosphopantothenoyl)-L-cysteine + H+ → CO2 + Pantetheine 4-phosphate  (cytosol)
   Genes: 749509.5.2328.peg
   Rhea 16796; KEGG R03269; MetaNetX MNXR103098

8. Phosphopantetheine Adenylyltransferase (Ec 2.7.7.3)
   ATP + H+ + Pantetheine 4-phosphate → Dephospho-CoA + Diphosphate  (cytosol)
   Genes: 749509.5.2164_15.peg
   MetaNetX MNXR4514

9. Dephospho Coenzyme A Kinase, EC 2.7.1.24
   ATP + Dephospho-CoA → ADP + CoA + H+  (cytosol)
   Genes: 749509.5.768_12.peg
   Rhea 18248; KEGG R00130; MetaNetX MNXR97762

10. ATP:Pantothenate 4-Phosphotransferase, EC 2.7.1.33
   ATP + pantetheine ⇌ ADP + H+ + Pantetheine 4-phosphate  (cytosol)
   Genes: 749509.5.192_7.peg
   MetaNetX MNXR5843

11. (R)-4-Phosphopantothenate:L-Cysteine Ligase Ec:6.3.2.5
   D-4-Phosphopantothenate + CTP + L-cysteine → N-((R)-4-Phosphopantothenoyl)-L-cysteine + CMP + H+ + Diphosphate  (cytosol)
   Genes: 749509.5.2327.peg
   MetaNetX MNXR4400

Genes: UMA_RS10355, 749509.5.768_12.peg, 749509.5.1552.peg, 749509.5.2158.peg, 749509.5.1738.peg, 749509.5.1737.peg, 749509.5.192_7.peg, 749509.5.2328.peg, UMA_RS18395, 749509.5.2164_15.peg, 749509.5.2327.peg